Alternate Carbon Metabolism in Coxiella burnetii RSA 493
Subsystem of Coxiella_burnetii_RSA_493_SEED_model (dengxiao01/model_contorl), a genome-scale metabolic model of Coxiella burnetii RSA 493. It holds 12 reactions and 11 genes.
The model file names no subsystems; reactions are grouped by the subsystem or pathway that their identifiers have in BiGG, VMH, KEGG or MetaCyc, so a group may be only a fragment of its pathway.

1. mnxr100555c3, EC 1.1.1.157, 1.1.1.35
   NADH + 3-oxoadipyl-CoA + H(+) <-> (3S)-3-hydroxyadipyl-CoA + NAD(+)  (cytoplasm)
   Genes: peg.550

2. mnxr138209c3, EC 2.7.1.13, 2.7.1.178, 2.7.1.45
   H(+) + ADP + 2-dehydro-3-deoxy-6-phospho-D-gluconate <-> ATP + 2-dehydro-3-deoxy-D-gluconate  (cytoplasm)
   Genes: peg.1162

3. mnxr145548c3, EC 4.1.3.1, 4.1.3.30
   (2S,3R)-3-hydroxybutane-1,2,3-tricarboxylate <-> pyruvate + succinate  (cytoplasm)
   Genes: peg.737

4. mnxr145622c3, EC 4.2.1.99
   (2S,3R)-3-hydroxybutane-1,2,3-tricarboxylate <-> 2-methyl-cis-aconitate + H2O  (cytoplasm)
   Genes: peg.1645

5. mnxr145703c3, EC 5.4.2.2, 5.4.2.8
   alpha-D-mannose 6-phosphate <-> alpha-D-mannose 1-phosphate  (cytoplasm)
   Genes: peg.281

6. mnxr146751c3, EC 5.3.1.5
   D-xylose <-> D-xylulose  (cytoplasm)
   Genes: peg.2064

7. mnxr146759c3, EC 2.7.1.17
   D-xylulose 5-phosphate + H(+) + ADP <-> ATP + D-xylulose  (cytoplasm)
   Genes: peg.331

8. mnxr188559c3, EC 2.3.1.-, 2.3.1.54
   propanoyl-CoA + formate <-> 2-oxobutanoate + CoA  (cytoplasm)

9. mnxr192384c3, EC 3.2.1.20, 3.2.1.28
   alpha,alpha-trehalose + H2O <-> 2 D-glucose  (cytoplasm)
   Genes: peg.1279

10. mnxr95132c3, EC 5.3.1.13
   D-arabinose 5-phosphate <-> D-ribulose 5-phosphate  (cytoplasm)
   Genes: peg.720

11. mnxr99877c3, EC 1.1.1.49, 1.1.1.8, 1.1.1.94, 1.3.1.20
   H(+) + NADPH + dihydroxyacetone phosphate <-> NADP(+) + sn-glycerol 3-phosphate  (cytoplasm)
   Genes: peg.1445

12. mnxr100348c3, EC 2.7.1.30
   H(+) + ADP + sn-glycerol 3-phosphate <-> ATP + glycerol  (cytoplasm)
   Genes: peg.889